Histidine metabolism in an organism or community that the file does not name
Subsystem of P3_G12 (Mvgnu/glyclact), a genome-scale metabolic model of an organism or community that the file does not name. It holds 16 reactions and 17 genes.
The model file names no subsystems; reactions are grouped by the subsystem or pathway that their identifiers have in BiGG, VMH, KEGG or MetaCyc, so a group may be only a fragment of its pathway.

- L-Aspartate + CO2 + Ammonium ⇌ N-Carbamoyl-L-aspartate + H2O + 2 H+ in the cytosol. ASLP, encoded by LHLLFIHP_00953.
- ATP + Alpha-D-Ribose 5-phosphate ⇌ AMP + H+ + 5-Phospho-alpha-D-ribose 1-diphosphate in the cytosol. Phosphoribosylpyrophosphate synthetase (EC 2.7.6.1), encoded by LHLLFIHP_02382.
- ATP + 5-Phospho-alpha-D-ribose 1-diphosphate → Diphosphate + 1-(5-Phosphoribosyl)-ATP in the cytosol. ATP phosphoribosyltransferase (EC 2.4.2.17), encoded by LHLLFIHP_01598.
- H2O + 1-(5-Phosphoribosyl)-ATP → H+ + Diphosphate + 1-(5-Phosphoribosyl)-AMP in the cytosol. Phosphoribosyl-ATP pyrophosphatase (EC 3.6.1.31), encoded by LHLLFIHP_01593 or LHLLFIHP_01599.
- H2O + 1-(5-Phosphoribosyl)-AMP → 1-(5-Phosphoribosyl)-5-[(5-phosphoribosylamino)methylideneamino]imidazole-4-carboxamide in the cytosol. Phosphoribosyl-AMP cyclohydrolase (EC 3.5.4.19), encoded by LHLLFIHP_01593.
- 1-(5-Phosphoribosyl)-5-[(5-phosphoribosylamino)methylideneamino]imidazole-4-carboxamide ⇌ 5-[(5-phospho-1-deoxyribulos-1-ylamino)methylideneamino]-1-(5-phosphoribosyl)imidazole-4-carboxamide in the cytosol. 1-(5-phosphoribosyl)-5-[(5-phosphoribosylamino)methylideneamino)imidazole-4-carboxamide isomerase (EC 5.3.1.16), encoded by LHLLFIHP_01157.
- L-Glutamine + 5-[(5-phospho-1-deoxyribulos-1-ylamino)methylideneamino]-1-(5-phosphoribosyl)imidazole-4-carboxamide → 5-Amino-1-(5-Phospho-D-ribosyl)imidazole-4-carboxamide + D-erythro-1-(Imidazol-4-yl)glycerol 3-phosphate + L-Glutamate + H+ in the cytosol. Imidazole-glycerol-3-phosphate synthase (EC 2.4.2.-, 4.1.3.-), encoded by LHLLFIHP_01156 and LHLLFIHP_01594.
- D-erythro-1-(Imidazol-4-yl)glycerol 3-phosphate → H2O + 3-(Imidazol-4-yl)-2-oxopropyl phosphate in the cytosol. Imidazoleglycerol-phosphate dehydratase (EC 4.2.1.19), encoded by LHLLFIHP_01154.
- L-Glutamate + 3-(Imidazol-4-yl)-2-oxopropyl phosphate → 2-Oxoglutarate + L-Histidinol phosphate in the cytosol. Histidinol-phosphate transaminase (EC 2.6.1.9), encoded by LHLLFIHP_00862 or LHLLFIHP_01153.
- H2O + L-Histidinol phosphate → L-Histidinol + Phosphate in the cytosol. Histidinol-phosphatase (EC 3.1.3.15), encoded by LHLLFIHP_01154.
- H2O + L-Histidinol + 2 NAD+ → 3 H+ + L-Histidine + 2 NADH in the cytosol. Histidinol dehydrogenase (EC 1.1.1.23), encoded by LHLLFIHP_01744.
- L-Histidine → Ammonium + Urocanate in the cytosol. Histidase r (EC 4.3.1.3), encoded by LHLLFIHP_03107.
- H2O + Urocanate → 4-Imidazolone-5-propanoate in the cytosol. Urocanase (EC 4.2.1.49), encoded by LHLLFIHP_03112.
- 4-Imidazolone-5-propanoate + H2O → N-Formimidoyl-L-glutamate in the cytosol. Imidazolonepropionase (EC 3.5.2.7), encoded by LHLLFIHP_02293 or LHLLFIHP_03108.
- N-Formimidoyl-L-glutamate + H2O + H+ → N-Formyl-L-glutamate + Ammonium in the cytosol. N formimino L glutamate inimohydrolase, encoded by LHLLFIHP_03105.
- N-Formyl-L-glutamate + H2O → Formate + L-Glutamate + H+ in the cytosol. N Formyl L glutamate amidohydrolase, no gene assigned.

Genes: LHLLFIHP_00953, LHLLFIHP_01598, LHLLFIHP_03105, LHLLFIHP_03107, LHLLFIHP_01744, LHLLFIHP_01154, LHLLFIHP_00862, LHLLFIHP_01153, LHLLFIHP_01156, LHLLFIHP_01594, LHLLFIHP_02293, LHLLFIHP_03108, LHLLFIHP_01593, LHLLFIHP_01599, LHLLFIHP_01157, LHLLFIHP_02382, LHLLFIHP_03112